AGORA2 Escherichia coli KTE82: Vitamin B12 metabolism
Organism: Escherichia coli KTE82
22 reactions and 18 genes.

reaction | equation | compartment | EC | gene rule | PMID
ADCOBASr: adenosylcobinamide amidohydrolase | adenosyl-cobyric acid + 1-Aminopropan-2-ol <=> Adenosyl cobinamide + Water | cytosol | 3.5.1.90 | WP_001307158.1 | -
ADOCBIK: Adenosyl cobinamide kinase | Adenosyl cobinamide + ATP => Adenosyl cobinamide phosphate + ADP + proton | cytosol | 2.7.1.156 | WGM_RS12995 or (WP_000951845.1 or WGM_RS24190) | -
ACBIPGT: Adenosyl cobinamide phosphate guanyltransferase | Adenosyl cobinamide phosphate + GTP + proton => Adenosine-GDP-cobinamide + Diphosphate | cytosol | 2.7.1.156 | 1169363.3.2475_35.peg | -
ADOCBLS: Adenosylcobalamin 5-phosphate synthase | Adenosine-GDP-cobinamide + N1-(alpha-D-ribosyl)-5,6-dimethylbenzimidazole => Adenosylcobalamin + GMP + proton | cytosol | 3.1.3.73 | 1169363.3.2474_37.peg | -
CBLAT: cob(I)alamin adenosyltransferase | ATP + Cob(I)alamin + proton <=> Adenosylcobalamin + triphosphate(5-) | cytosol | 2.5.1.17 | - | -
CBIAT: Cobinamide adenyltransferase | ATP + Cobinamide + proton <=> Adenosyl cobinamide + triphosphate(5-) | cytosol | 2.5.1.17 | WGM_RS17675 or WGM_RS20530 | -
ADOCBIK2: Adenosyl cobinamide kinase (GTP) | Adenosyl cobinamide + GTP => Adenosyl cobinamide phosphate + GDP + proton | cytosol | 2.7.1.156 | WGM_RS12995 or (WP_000951845.1 or WGM_RS24190) | -
ADCPS1: adenosylcobinamide-phosphate synthase | adenosyl-cobyric acid + 1-Aminopropan-2-ol + ATP => Adenosyl cobinamide + ADP + proton + hydrogenphosphate | cytosol | 6.3.1.10 | 1169363.3.1336.peg | -
ADCPS2: adenosylcobinamide-phosphate synthase | adenosyl-cobyric acid + D-1-Aminopropan-2-ol O-phosphate + ATP => Adenosyl cobinamide phosphate + ADP + proton + hydrogenphosphate | cytosol | 6.3.1.10 | 1169363.3.1336.peg | -
CBL2D: NADH cobIIalamin oxidoreductase | 2 Cob(I)alamin + proton + Nicotinamide adenine dinucleotide <=> 2 Cob(II)alamin + Nicotinamide adenine dinucleotide - reduced | cytosol | 1.16.1.4 | WGM_RS12900 | -
CPC4MT: precorrin-4 C11-methyltransferase | S-Adenosyl-L-methionine + cobalt-precorrin 4 => S-Adenosyl-L-homocysteine + cobalt-precorrin 5 + proton | cytosol | 2.1.1.133 | - | -
P1CM: S adenosyl L methionine precorrin 1 C methyltransferase | S-Adenosyl-L-methionine + Precorrin 1 <=> S-Adenosyl-L-homocysteine + dihydrosirohydrochlorin | cytosol | - | WGM_RS06280 | -
UPP3MT3: S adenosyl L methionine uroporphyrinogen III C methyltransferase | S-Adenosyl-L-methionine + Uroporphyrinogen III <=> S-Adenosyl-L-homocysteine + proton + Precorrin 1 | cytosol | - | WGM_RS06280 | -
SHCHD2: sirohydrochlorin dehydrogenase (NAD) | dihydrosirohydrochlorin + Nicotinamide adenine dinucleotide => proton + Nicotinamide adenine dinucleotide - reduced + sirohydrochlorin | cytosol | 1.3.1.76, 2.1.1.107 | 1169363.3.3879_1_2.peg or 1169363.3.3879_1_2.peg | -
SHCHF: sirohydrochlorin ferrochelatase | Fe2+ + sirohydrochlorin => 3 proton + Siroheme | cytosol | 2.1.1.107, 1.3.1.76, 4.99.1.4 | WGM_RS06280 | -
CPC5MT: precorrin-5 C1-methyltransferase | S-Adenosyl-L-methionine + cobalt-precorrin 5 + Water => Acetaldehyde + S-Adenosyl-L-homocysteine + cobalt-precorrin 6 + proton | cytosol | 2.1.1.- | - | -
CPPPGO2: Oxygen Independent coproporphyrinogen-III oxidase | 2 S-Adenosyl-L-methionine + Coproporphyrinogen III => 2 Carbon dioxide + 2 5-Deoxyadenosine + 2 L-methionine + Protoporphyrinogen IX | cytosol | 1.3.99.22 | WGM_RS03605 | -
PPPGO3: protoporphyrinogen oxidase (anaerobic) | 3 Fumarate + Protoporphyrinogen IX => Protoporphyrin + 3 Succinate | cytosol | 1.3.3.4 | WGM_RS03670 | -
CYRDAR: cob(II)yrinic acid a,c-diamide reductase | 2 Cob(II)yrinate a,c diamide + Nicotinamide adenine dinucleotide - reduced => 2 Cob(I)yrinate a,c diamide + proton + Nicotinamide adenine dinucleotide | cytosol | 1.16.8.1 | - | -
CYRDAAT: cob(I)yrinic acid a,c-diamide adenosyltransferase | ATP + Cob(I)yrinate a,c diamide + proton => Adenosyl cobyrinate diamide + triphosphate(5-) | cytosol | 2.5.1.17 | 1169363.3.1506_29.peg or 1169363.3.2492_30.peg or 1169363.3.901_31.peg | -
LTHRK: L threonine kinase | ATP + L-threonine => ADP + proton + L-Threonine O-3-phosphate | cytosol | 2.7.1.177 | - | -
RZ5PP: alpha-ribazole 5-phosphate phosphatase | N1-(5-Phospho-alpha-D-ribosyl)-5,6-dimethylbenzimidazole + Water => hydrogenphosphate + N1-(alpha-D-ribosyl)-5,6-dimethylbenzimidazole | cytosol | 3.1.3.- | WGM_RS20945 | -

Genes: 1169363.3.2475_35.peg, WP_001307158.1, 1169363.3.1336.peg, WGM_RS12995, WP_000951845.1, WGM_RS24190, 1169363.3.2474_37.peg, WGM_RS17675, WGM_RS20530, WGM_RS12900, WGM_RS03605, 1169363.3.1506_29.peg, 1169363.3.2492_30.peg, 1169363.3.901_31.peg, WGM_RS06280, WGM_RS03670, WGM_RS20945, 1169363.3.3879_1_2.peg